A KEGG organism pathway
Organism: Amycolatopsis coloradensis (Prokaryotes > Bacteria > Actinomycetota > Amycolatopsis)
Projected from a reference pathway through KEGG orthologs, so not all of it need apply to this organism.
Only part of this genome's gene assignments is listed here. (part 3 of 4)

Further reactions:
- Precorrin 5 <=> Precorrin 6X. Precorrin 6X + Acetate + S-Adenosyl-L-homocysteine <=> Precorrin 5 + S-Adenosyl-L-methionine + H2O (R05219, EC 2.1.1.152). Catalysed by precorrin-6A synthase: cobF (LCL61_37665).
- Precorrin 6Y <=> Precorrin 8X. 2 S-Adenosyl-L-methionine + Precorrin 6Y <=> 2 S-Adenosyl-L-homocysteine + Precorrin 8X + CO2 (R05149, EC 2.1.1.132). Catalysed by precorrin-6B C5,15-methyltransferase / cobalt-precorrin-6B C5,C15-methyltransferase: cbiE.
- Hydrogenobyrinate a,c diamide <=> Cob(II)yrinate a,c diamide. Hydrogenobyrinate a,c diamide + Cobalt ion + ATP + H2O <=> Cob(II)yrinate a,c diamide + Orthophosphate + ADP + H+ (R05227, EC 6.6.1.2). Catalysed by cobaltochelatase CobN: cobN (LCL61_00945).
- D-Glycerate <=> 2-Phospho-D-glycerate. D-Glycerate + ATP <=> 2-Phospho-D-glycerate + ADP (R08572, EC 2.7.1.165). Catalysed by glycerate 2-kinase: LCL61_14170.
- Uroporphyrinogen III <=> Coproporphyrinogen III. Uroporphyrinogen III <=> Coproporphyrinogen III + 4 CO2 (R03197, EC 4.1.1.37). Catalysed by uroporphyrinogen decarboxylase: hemE (LCL61_32175).
- 3-Ketoglutaryl-[acp] methyl ester <=> 3-Hydroxyglutaryl-[acp] methyl ester. 3-Ketoglutaryl-[acp] methyl ester + NADPH + H+ <=> 3-Hydroxyglutaryl-[acp] methyl ester + NADP+ (R10116, EC 1.1.1.100). Catalysed by 3-oxoacyl-[acyl-carrier protein] reductase: LCL61_10810, LCL61_25870.
- 3-Ketopimeloyl-[acp] methyl ester <=> 3-Hydroxypimeloyl-[acp] methyl ester. 3-Ketopimeloyl-[acp] methyl ester + NADPH + H+ <=> 3-Hydroxypimeloyl-[acp] methyl ester + NADP+ (R10120, EC 1.1.1.100). Catalysed by 3-oxoacyl-[acyl-carrier protein] reductase: LCL61_10810, LCL61_25870.
- 5-Amino-6-(1-D-ribitylamino)uracil + L-3,4-Dihydroxybutan-2-one 4-phosphate <=> 6,7-Dimethyl-8-(D-ribityl)lumazine. 5-Amino-6-(1-D-ribitylamino)uracil + L-3,4-Dihydroxybutan-2-one 4-phosphate <=> 6,7-Dimethyl-8-(D-ribityl)lumazine + 2 H2O + Orthophosphate (R04457, EC 2.5.1.78). Catalysed by 6,7-dimethyl-8-ribityllumazine synthase: ribH (LCL61_31540).
- L-Homoserine <=> O-Phospho-L-homoserine. ATP + L-Homoserine <=> ADP + O-Phospho-L-homoserine (R01771, EC 2.7.1.39). Catalysed by homoserine kinase: thrB (LCL61_35405).
- L-Homocysteine <=> L-Methionine. 5-Methyltetrahydrofolate + L-Homocysteine <=> Tetrahydrofolate + L-Methionine (R00946, EC 2.1.1.13). Catalysed by 5-methyltetrahydrofolate--homocysteine methyltransferase: metH (LCL61_14970).
- L-Homocysteine <=> L-Methionine. 5-Methyltetrahydropteroyltri-L-glutamate + L-Homocysteine <=> Tetrahydropteroyltri-L-glutamate + L-Methionine (R04405, EC 2.1.1.14). Catalysed by 5-methyltetrahydropteroyltriglutamate--homocysteine methyltransferase: metE (LCL61_31075).
- Cob(II)yrinate a,c diamide <=> Adenosyl cobyrinate a,c diamide. 2 ATP + 2 Cob(II)yrinate a,c diamide + [Reduced NADPH---hemoprotein reductase] <=> 2 Triphosphate + 2 Adenosyl cobyrinate a,c diamide + [Oxidized NADPH---hemoprotein reductase] (R12184, EC 2.5.1.17). Catalysed by cob(I)alamin adenosyltransferase: cobO (LCL61_22670).
- Dimethylbenzimidazole <=> N1-(5-Phospho-alpha-D-ribosyl)-5,6-dimethylbenzimidazole. Nicotinate D-ribonucleotide + Dimethylbenzimidazole <=> Nicotinate + N1-(5-Phospho-alpha-D-ribosyl)-5,6-dimethylbenzimidazole + H+ (R04148, EC 2.4.2.21). Catalysed by nicotinate-nucleotide--dimethylbenzimidazole phosphoribosyltransferase: cobT (LCL61_15575), cobT (LCL61_22645).
- Phenylacetic acid <=> Phenylacetyl-CoA. ATP + Phenylacetic acid + CoA <=> AMP + Diphosphate + Phenylacetyl-CoA (R02539, EC 6.2.1.30). Catalysed by phenylacetate-CoA ligase: paaK (LCL61_00890).
- Phenylacetyl-CoA <=> 2-(1,2-Epoxy-1,2-dihydrophenyl)acetyl-CoA. Phenylacetyl-CoA + Oxygen + NADPH + H+ <=> 2-(1,2-Epoxy-1,2-dihydrophenyl)acetyl-CoA + H2O + NADP+ (R09838, EC 1.14.13.149). Catalysed by ring-1,2-phenylacetyl-CoA epoxidase subunit PaaA: paaA (LCL61_00905); ring-1,2-phenylacetyl-CoA epoxidase subunit PaaB: paaB (LCL61_00910); ring-1,2-phenylacetyl-CoA epoxidase subunit PaaC: paaC (LCL61_00915); ring-1,2-phenylacetyl-CoA epoxidase subunit PaaD: paaD (LCL61_00920); ring-1,2-phenylacetyl-CoA epoxidase subunit PaaE: paaE (LCL61_00925).
- 2-Oxepin-2(3H)-ylideneacetyl-CoA <=> 3-Oxo-5,6-dehydrosuberyl-CoA semialdehyde. 2-Oxepin-2(3H)-ylideneacetyl-CoA + H2O <=> 3-Oxo-5,6-dehydrosuberyl-CoA semialdehyde (R09836, EC 3.3.2.12). Catalysed by oxepin-CoA hydrolase / 3-oxo-5,6-dehydrosuberyl-CoA semialdehyde dehydrogenase: paaZ (LCL61_00900).
- 3-Oxo-5,6-dehydrosuberyl-CoA semialdehyde <=> 3-Oxo-5,6-dehydrosuberyl-CoA. 3-Oxo-5,6-dehydrosuberyl-CoA semialdehyde + NADP+ + H2O <=> 3-Oxo-5,6-dehydrosuberyl-CoA + NADPH + H+ (R09820, EC 1.2.1.91). Catalysed by oxepin-CoA hydrolase / 3-oxo-5,6-dehydrosuberyl-CoA semialdehyde dehydrogenase: paaZ.
- Fe-coproporphyrin III <=> Heme. Fe-coproporphyrin III + 2 Hydrogen peroxide <=> Heme + 2 CO2 + 4 H2O (R11522, EC 1.3.98.5). Catalysed by hydrogen peroxide-dependent heme synthase: hemQ (LCL61_32165).
- L-Tryptophan <=> L-Formylkynurenine. L-Tryptophan + Oxygen <=> L-Formylkynurenine (R00678, EC 1.13.11.11). Catalysed by tryptophan 2,3-dioxygenase: LCL61_09580.
- (2S,3R)-3-Hydroxybutane-1,2,3-tricarboxylate <=> Succinate. (2S,3R)-3-Hydroxybutane-1,2,3-tricarboxylate <=> Pyruvate + Succinate (R00409, EC 4.1.3.30). Catalysed by isocitrate/methylisocitrate lyase: aceA (LCL61_33985).
- 4-Methyl-2-oxopentanoate + Thiamin diphosphate <=> 3-Methyl-1-hydroxybutyl-ThPP + CO2 (R07601, EC 1.2.4.4). Catalysed by 2-oxoisovalerate dehydrogenase E1 component subunit alpha: pdhA (LCL61_07155), pdhA (LCL61_23605); 2-oxoisovalerate dehydrogenase E1 component subunit beta: LCL61_23600.
- 3-Methyl-1-hydroxybutyl-ThPP + Enzyme N6-(lipoyl)lysine <=> [Dihydrolipoyllysine-residue (2-methylpropanoyl)transferase] S-(3-methylbutanoyl)dihydrolipoyllysine + Thiamin diphosphate (R07602, EC 1.2.4.4). Catalysed by 2-oxoisovalerate dehydrogenase E1 component subunit alpha: pdhA; 2-oxoisovalerate dehydrogenase E1 component subunit beta: LCL61_23600.
- 3-Methylbutanoyl-CoA <=> 3-Methylcrotonyl-CoA. 3-Methylbutanoyl-CoA + FAD <=> 3-Methylcrotonyl-CoA + FADH2 (R04095, EC 1.3.8.7). Catalysed by acyl-CoA dehydrogenase: LCL61_31025.
- 3-Methylcrotonyl-CoA <=> 3-Methylglutaconyl-CoA. ATP + 3-Methylcrotonyl-CoA + HCO3- <=> ADP + Orthophosphate + 3-Methylglutaconyl-CoA (R04138, EC 6.4.1.4). Catalysed by 3-methylcrotonyl-CoA carboxylase beta subunit: LCL61_36020.
- (S)-3-Hydroxy-3-methylglutaryl-CoA <=> Acetoacetate. (S)-3-Hydroxy-3-methylglutaryl-CoA <=> Acetyl-CoA + Acetoacetate (R01360, EC 4.1.3.4). Catalysed by hydroxymethylglutaryl-CoA lyase: LCL61_39935.
- Tetracenomycin F2 <=> Tetracenomycin F1. Tetracenomycin F2 <=> Tetracenomycin F1 + H2O (R06699, EC 4.2.1.154). Catalysed by tetracenomycin F2 cyclase: LCL61_29060.
- Anthraniloyl-CoA <=> 2-Methylquinolin-4-ol. Anthraniloyl-CoA + 2 Malonyl-CoA <=> 2-Methylquinolin-4-ol + 3 CO2 + 3 CoA (R12049, EC 2.3.1.-). Catalysed by acyl carrier protein: LCL61_18025.
- Indoleglycerol phosphate <=> Indole. Indoleglycerol phosphate <=> Indole + D-Glyceraldehyde 3-phosphate (R02340, EC 4.2.1.20). Catalysed by tryptophan synthase alpha chain: trpA (LCL61_16875).
- Nitrite <=> Nitric oxide. Nitric oxide + H2O + Ferricytochrome c <=> Nitrite + Ferrocytochrome c + H+ (R00783, EC 1.7.2.1). Catalysed by nitrite reductase (NO-forming): LCL61_21930.
- Nitrite <=> Nitric oxide. Nitric oxide + H2O + Oxidized azurin <=> Nitrite + Reduced azurin + H+ (R00785, EC 1.7.2.1). Catalysed by nitrite reductase (NO-forming): LCL61_21930.
- Acetyl phosphate <=> Acetyl-CoA. Acetyl-CoA + Orthophosphate <=> CoA + Acetyl phosphate (R00230, EC 2.3.1.8). Catalysed by phosphotransacetylase: LCL61_21110.
- Acetate <=> Acetyl-CoA. ATP + Acetate + CoA <=> AMP + Diphosphate + Acetyl-CoA (R00235, EC 6.2.1.1). Catalysed by acetyl-CoA synthetase: LCL61_22885.
- L-Gulonate <=> L-Gulono-1,4-lactone. L-Gulono-1,4-lactone + H2O <=> L-Gulonate (R02933, EC 3.1.1.17). Catalysed by gluconolactonase: LCL61_15935.
- 2-Oxo-3-hydroxy-4-phosphobutanoate <=> O-Phospho-4-hydroxy-L-threonine. O-Phospho-4-hydroxy-L-threonine + 2-Oxoglutarate <=> 2-Oxo-3-hydroxy-4-phosphobutanoate + L-Glutamate (R05085, EC 2.6.1.52). Catalysed by phosphoserine aminotransferase: serC.
- 2-Dehydro-3-deoxy-6-phospho-D-galactonate <=> D-Glyceraldehyde 3-phosphate. 2-Dehydro-3-deoxy-6-phospho-D-galactonate <=> Pyruvate + D-Glyceraldehyde 3-phosphate (R01064, EC 4.1.2.21). Catalysed by 2-dehydro-3-deoxyphosphogalactonate aldolase: LCL61_19250.
- O-Phospho-L-serine <=> N-[(2S)-2-Amino-2-carboxyethyl]-L-glutamate. O-Phospho-L-serine + L-Glutamate <=> N-[(2S)-2-Amino-2-carboxyethyl]-L-glutamate + Orthophosphate (R11705, EC 2.5.1.140). Catalysed by N-(2-amino-2-carboxyethyl)-L-glutamate synthase: sbnA (LCL61_18625).
- Thiamin monophosphate <=> Thiamine. Thiamin monophosphate + H2O <=> Thiamine + Orthophosphate (R02135, EC 3.1.3.100). Catalysed by ribosome biogenesis GTPase / thiamine phosphate phosphatase: rsgA (LCL61_13665).
- 5,6-Dihydrouracil <=> 3-Ureidopropionate. 5,6-Dihydrouracil + H2O <=> 3-Ureidopropionate (R02269, EC 3.5.2.2). Catalysed by dihydropyrimidinase: hydA (LCL61_03285).
- (R)-5,6-Dihydrothymine <=> (R)-3-Ureidoisobutyrate. (R)-5,6-Dihydrothymine + H2O <=> (R)-3-Ureidoisobutyrate (R03055, EC 3.5.2.2). Catalysed by dihydropyrimidinase: hydA.
- N-Carbamoyl-L-aspartate <=> (S)-Dihydroorotate. (S)-Dihydroorotate + H2O <=> N-Carbamoyl-L-aspartate (R01993, EC 3.5.2.3). Catalysed by dihydroorotase: LCL61_31635.
- Orotate + 5-Phospho-alpha-D-ribose 1-diphosphate <=> Orotidine 5'-phosphate. Orotidine 5'-phosphate + Diphosphate <=> Orotate + 5-Phospho-alpha-D-ribose 1-diphosphate (R01870, EC 2.4.2.10). Catalysed by orotate phosphoribosyltransferase: pyrE (LCL61_07595).
- Orotidine 5'-phosphate <=> UMP. Orotidine 5'-phosphate <=> UMP + CO2 (R00965, EC 4.1.1.23). Catalysed by orotidine-5'-phosphate decarboxylase: pyrF (LCL61_31615).
- Isocitrate <=> Glyoxylate. Isocitrate <=> Succinate + Glyoxylate (R00479, EC 4.1.3.1). Catalysed by isocitrate/methylisocitrate lyase: aceA.
- (S)-Malate <=> Glyoxylate. (S)-Malate + CoA <=> Acetyl-CoA + H2O + Glyoxylate (R00472, EC 2.3.3.9). Catalysed by malate synthase: aceB (LCL61_14465), aceB (LCL61_33980).
- (2S)-2-Phospholactate <=> (2S)-Lactyl-2-diphospho-5'-guanosine. (2S)-2-Phospholactate + GTP <=> (2S)-Lactyl-2-diphospho-5'-guanosine + Diphosphate (R09397, EC 2.7.7.68). Catalysed by 2-phospho-L-lactate/phosphoenolpyruvate guanylyltransferase: cofC (LCL61_33330).
- (2S)-Lactyl-2-diphospho-5'-guanosine + 7,8-Didemethyl-8-hydroxy-5-deazariboflavin <=> Coenzyme F420-0. 7,8-Didemethyl-8-hydroxy-5-deazariboflavin + (2S)-Lactyl-2-diphospho-5'-guanosine <=> Coenzyme F420-0 + GMP (R09398, EC 2.7.8.28). Catalysed by LPPG:FO 2-phospho-L-lactate transferase: cofD (LCL61_39685).
- Maleic acid <=> Fumarate (R01087, EC 5.2.1.1). Catalysed by maleate isomerase: LCL61_20975.
- L-Threonine <=> 2-Oxobutanoate. L-Threonine <=> 2-Oxobutanoate + Ammonia (R00996, EC 4.3.1.19). Catalysed by threonine dehydratase: LCL61_09130, LCL61_14265.
- 3,4-Dihydro-7-hydroxy-2-methylene-3-oxo-2H-1,4-benzoxazine-5-carboxylate <=> 3,4-Dihydro-7-methoxy-2-methylene-3-oxo-2H-1,4-benzoxazine-5-carboxylic acid (R11364, EC 2.1.1.-). Catalysed by O-methyltransferase: LCL61_34870.
- 6-Amino-6-deoxyfutalosine <=> Futalosine. 6-Amino-6-deoxyfutalosine + H2O <=> Futalosine + Ammonia (R10695, EC 3.5.4.40). Catalysed by aminodeoxyfutalosine deaminase: add (LCL61_36445).
- Anthranilate <=> N-(5-Phospho-D-ribosyl)anthranilate. N-(5-Phospho-D-ribosyl)anthranilate + Diphosphate <=> Anthranilate + 5-Phospho-alpha-D-ribose 1-diphosphate (R01073, EC 2.4.2.18). Catalysed by anthranilate phosphoribosyltransferase: trpD (LCL61_15670).
- N-(5-Phospho-D-ribosyl)anthranilate <=> 1-(2-Carboxyphenylamino)-1-deoxy-D-ribulose 5-phosphate (R03509, EC 5.3.1.24). Catalysed by phosphoribosyl isomerase A: priA.
- 1-(2-Carboxyphenylamino)-1-deoxy-D-ribulose 5-phosphate <=> Indoleglycerol phosphate. 1-(2-Carboxyphenylamino)-1-deoxy-D-ribulose 5-phosphate <=> Indoleglycerol phosphate + CO2 + H2O (R03508, EC 4.1.1.48). Catalysed by indole-3-glycerol phosphate synthase: trpC (LCL61_16865).
- Indoleglycerol phosphate <=> L-Tryptophan. L-Serine + Indoleglycerol phosphate <=> L-Tryptophan + D-Glyceraldehyde 3-phosphate + H2O (R02722, EC 4.2.1.20). Catalysed by tryptophan synthase alpha chain: trpA.
- Sedoheptulose 7-phosphate <=> D-glycero-beta-D-manno-Heptose 7-phosphate (R05645, EC 5.3.1.28). Catalysed by D-sedoheptulose 7-phosphate isomerase: LCL61_27955.
- Homogentisate <=> 4-Maleylacetoacetate. Homogentisate + Oxygen <=> 4-Maleylacetoacetate (R02519, EC 1.13.11.5). Catalysed by homogentisate 1,2-dioxygenase: LCL61_06175.
- 4-Fumarylacetoacetate <=> Acetoacetate + Fumarate. Acetoacetate + Fumarate <=> 4-Fumarylacetoacetate + H2O (R01364, EC 3.7.1.2). Catalysed by fumarylacetoacetase: fahA (LCL61_19805).
- 3-Oxopropanoate <=> Acetyl-CoA. 3-Oxopropanoate + CoA + NAD+ <=> Acetyl-CoA + CO2 + NADH + H+ (R00705, EC 1.2.1.18, 1.2.1.27). Catalysed by malonate-semialdehyde dehydrogenase (acetylating) / methylmalonate-semialdehyde dehydrogenase: LCL61_19995.
- 3-Oxopropanoate <=> Acetyl-CoA. 3-Oxopropanoate + CoA + NADP+ <=> Acetyl-CoA + CO2 + NADPH + H+ (R00706, EC 1.2.1.18). Catalysed by malonate-semialdehyde dehydrogenase (acetylating) / methylmalonate-semialdehyde dehydrogenase: LCL61_19995.
- O-Phospho-L-homoserine <=> L-Threonine. O-Phospho-L-homoserine + H2O <=> L-Threonine + Orthophosphate (R01466, EC 4.2.3.1). Catalysed by threonine synthase: LCL61_18630, thrC (LCL61_35410).
- 2-Hydroxy-5-carboxymethylmuconate semialdehyde <=> 5-Carboxymethyl-2-hydroxymuconate. 2-Hydroxy-5-carboxymethylmuconate semialdehyde + NAD+ + H2O <=> 5-Carboxymethyl-2-hydroxymuconate + NADH + H+ (R04418, EC 1.2.1.60). Catalysed by 5-carboxymethyl-2-hydroxymuconic-semialdehyde dehydrogenase: hpaE (LCL61_23095).
- dTDP-4-oxo-2,6-dideoxy-D-glucose <=> dTDP-4-oxo-2,3,6-trideoxy-D-glucose. dTDP-4-oxo-2,6-dideoxy-D-glucose + Reduced ferredoxin + H+ <=> dTDP-4-oxo-2,3,6-trideoxy-D-glucose + H2O + Oxidized ferredoxin (R08930, EC 4.2.1.164). Catalysed by dTDP-4-dehydro-2,6-dideoxy-D-glucose 3-dehydratase: rfbH (LCL61_12210).
- dTDP-3,4-dioxo-2,6-dideoxy-D-glucose <=> dTDP-3-amino-2,3,6-trideoxy-4-keto-D-glucose. dTDP-3,4-dioxo-2,6-dideoxy-D-glucose + L-Glutamate <=> dTDP-3-amino-2,3,6-trideoxy-4-keto-D-glucose + 2-Oxoglutarate (R06631, EC 2.6.1.-). Catalysed by dTDP-3-amino-2,3,6-trideoxy-4-keto-D-glucose/dTDP-3-amino-3,4,6-trideoxy-alpha-D-glucose/dTDP-2,6-dideoxy-D-kanosamine transaminase: LCL61_00280.
- GTP <=> (8S)-3',8-Cyclo-7,8-dihydroguanosine 5'-triphosphate. GTP + S-Adenosyl-L-methionine + Reduced acceptor <=> (8S)-3',8-Cyclo-7,8-dihydroguanosine 5'-triphosphate + 5'-Deoxyadenosine + L-Methionine + Acceptor (R09394, EC 4.1.99.22). Catalysed by GTP 3',8-cyclase: moaA (LCL61_09860).
- (8S)-3',8-Cyclo-7,8-dihydroguanosine 5'-triphosphate <=> Precursor Z. (8S)-3',8-Cyclo-7,8-dihydroguanosine 5'-triphosphate + H2O <=> Precursor Z + Diphosphate (R11372, EC 4.6.1.17). Catalysed by cyclic pyranopterin monophosphate synthase: moaC (LCL61_09835).
- 8-Amino-7-(carboxyamino)nonanoate <=> Dethiobiotin. 8-Amino-7-(carboxyamino)nonanoate + ATP <=> Dethiobiotin + ADP + Orthophosphate (R12934, EC 6.3.3.3). Catalysed by dethiobiotin synthetase: bioD.
- S-Adenosyl-L-homocysteine <=> L-Homocysteine. S-Adenosyl-L-homocysteine + H2O <=> Adenosine + L-Homocysteine (R00192, EC 3.13.2.1). Catalysed by adenosylhomocysteinase: ahcY (LCL61_13540), ahcY (LCL61_22335).
- 6-Phospho-D-gluconate <=> 2-Dehydro-3-deoxy-6-phospho-D-gluconate. 6-Phospho-D-gluconate <=> 2-Dehydro-3-deoxy-6-phospho-D-gluconate + H2O (R02036, EC 4.2.1.12). Catalysed by phosphogluconate dehydratase: edd (LCL61_36160).
- L-Glutamate <=> L-Glutamyl 5-phosphate. ATP + L-Glutamate <=> ADP + L-Glutamyl 5-phosphate (R00239, EC 2.7.2.11). Catalysed by glutamate 5-kinase: proB (LCL61_03585).
- (R)-2-Methylmalate <=> 2-Methylmaleate. (R)-2-Methylmalate <=> 2-Methylmaleate + H2O (R03896, EC 4.2.1.35). Catalysed by 3-isopropylmalate/(R)-2-methylmalate dehydratase large subunit: leuC; 3-isopropylmalate/(R)-2-methylmalate dehydratase small subunit: leuD.
- 2-Methylmaleate <=> D-erythro-3-Methylmalate. 2-Methylmaleate + H2O <=> D-erythro-3-Methylmalate (R03898, EC 4.2.1.35). Catalysed by 3-isopropylmalate/(R)-2-methylmalate dehydratase large subunit: leuC; 3-isopropylmalate/(R)-2-methylmalate dehydratase small subunit: leuD.
- alpha-D-Galactose <=> alpha-D-Galactose 1-phosphate. ATP + alpha-D-Galactose <=> ADP + alpha-D-Galactose 1-phosphate (R01092, EC 2.7.1.6). Catalysed by galactokinase: galK (LCL61_32565).
- dTDP-3-oxo-4,6-dideoxy-D-glucose <=> dTDP-3-amino-3,4,6-trideoxy-D-glucose. dTDP-3-oxo-4,6-dideoxy-D-glucose + L-Glutamate <=> dTDP-3-amino-3,4,6-trideoxy-D-glucose + 2-Oxoglutarate (R06426, EC 2.6.1.106). Catalysed by dTDP-3-amino-2,3,6-trideoxy-4-keto-D-glucose/dTDP-3-amino-3,4,6-trideoxy-alpha-D-glucose/dTDP-2,6-dideoxy-D-kanosamine transaminase: LCL61_00280.
- dTDP-3-oxo-2,6-dideoxy-D-glucose <=> dTDP-2,6-dideoxy-D-kanosamine (R08928). Catalysed by dTDP-3-amino-2,3,6-trideoxy-4-keto-D-glucose/dTDP-3-amino-3,4,6-trideoxy-alpha-D-glucose/dTDP-2,6-dideoxy-D-kanosamine transaminase: LCL61_00280.
- L-Ornithine <=> L-Glutamate 5-semialdehyde. L-Ornithine + 2-Oxoglutarate <=> L-Glutamate 5-semialdehyde + L-Glutamate (R00667, EC 2.6.1.13). Catalysed by ornithine--oxo-acid transaminase: rocD (LCL61_31990).
- Sedoheptulose 7-phosphate <=> D-glycero-alpha-D-manno-Heptose 7-phosphate (R09769, EC 5.3.1.28). Catalysed by D-sedoheptulose 7-phosphate isomerase: LCL61_27955.
- Prephenate <=> Phenylpyruvate. Prephenate <=> Phenylpyruvate + H2O + CO2 (R01373, EC 4.2.1.51). Catalysed by prephenate dehydratase: pheA (LCL61_06045).
- 4-Aminobutanoate <=> Succinate semialdehyde. 4-Aminobutanoate + 2-Oxoglutarate <=> Succinate semialdehyde + L-Glutamate (R01648, EC 2.6.1.19). Catalysed by 4-aminobutyrate aminotransferase / (S)-3-amino-2-methylpropionate transaminase / 5-aminovalerate transaminase: gabT.
- L-Arogenate <=> L-Phenylalanine. L-Arogenate <=> L-Phenylalanine + H2O + CO2 (R00691, EC 4.2.1.51). Catalysed by prephenate dehydratase: pheA.
- dTDP-4-oxo-6-deoxy-D-glucose <=> dTDP-4-oxo-6-deoxy-D-allose (R06437, EC 5.1.3.27). Catalysed by dTDP-4-dehydro-6-deoxy-D-glucose 3-epimerase: LCL61_28155.
- L-Glutamate 5-semialdehyde <=> L-Glutamate. L-Glutamate 5-semialdehyde + NADP+ + H2O <=> L-Glutamate + NADPH + H+ (R13148, EC 1.2.1.88). Catalysed by 1-pyrroline-5-carboxylate dehydrogenase: pruA (LCL61_32080).
- Starch <=> D-Glucose 1-phosphate. Starch + Orthophosphate <=> Amylose + D-Glucose 1-phosphate (R02111, EC 2.4.1.1). Catalysed by glycogen phosphorylase: glgP (LCL61_34225).
- UDP-N-acetyl-alpha-D-glucosamine <=> UDP-N-acetyl-D-mannosamine (R00420, EC 5.1.3.14). Catalysed by UDP-N-acetylglucosamine 2-epimerase (non-hydrolysing): LCL61_02030, wecB (LCL61_41090).
- Hexadecanoic acid <=> Palmitoyl-CoA. ATP + Hexadecanoic acid + CoA <=> AMP + Palmitoyl-CoA + Diphosphate (R01280, EC 6.2.1.3). Catalysed by long-chain-fatty-acid---CoA ligase: LCL61_01480, LCL61_39810.
- Ubiquinone + NADH + H+ => Ubiquinol + NAD+. Ubiquinone + NADH + H+ + 4 H+ <=> Ubiquinol + NAD+ + 4 H+ (R11945, EC 7.1.1.2). Catalysed by NADH-quinone oxidoreductase subunit E: nuoE (LCL61_42135); NADH-quinone oxidoreductase subunit F: nuoF (LCL61_42130); NADH-quinone oxidoreductase subunit H: nuoH (LCL61_42120); NADH-quinone oxidoreductase subunit I: nuoI (LCL61_42115); NADH-quinone oxidoreductase subunit J: LCL61_42110; NADH-quinone oxidoreductase subunit K: nuoK (LCL61_42105); NADH-quinone oxidoreductase subunit L: nuoL (LCL61_42100); NADH-quinone oxidoreductase subunit M: LCL61_42095; NADH-quinone oxidoreductase subunit N: nuoN (LCL61_42090).
- D-Ribose 5-phosphate + D-Glyceraldehyde 3-phosphate + L-Glutamine <=> Pyridoxal phosphate. D-Ribose 5-phosphate + D-Glyceraldehyde 3-phosphate + L-Glutamine <=> Pyridoxal phosphate + L-Glutamate + 3 H2O + Orthophosphate (R10089, EC 4.3.3.6). Catalysed by pyridoxal 5'-phosphate synthase pdxS subunit: pdxS (LCL61_22090); pyridoxal 5'-phosphate synthase pdxT subunit: pdxT (LCL61_22140).
- 2-Oxoadipate <=> Glutaryl-CoA. 2-Oxoadipate + CoA + NAD+ <=> Glutaryl-CoA + CO2 + NADH + H+ (R01933, EC 1.2.1.-). Catalysed by dihydrolipoyl dehydrogenase: lpdA.
- 3-Oxostearoyl-[acp] <=> (3R)-3-Hydroxyoctadecanoyl-[acyl-carrier protein]. 3-Oxostearoyl-[acp] + NADPH + H+ <=> (3R)-3-Hydroxyoctadecanoyl-[acyl-carrier protein] + NADP+ (R07763, EC 1.1.1.100). Catalysed by 3-oxoacyl-[acyl-carrier protein] reductase: LCL61_10810, LCL61_25870.
- Octanoic acid <=> [Lipoyl-carrier protein E2]-N6-octanoyl-L-lysine. ATP + Octanoic acid + Lipoyl-carrier protein E2 <=> [Lipoyl-carrier protein E2]-N6-octanoyl-L-lysine + AMP + Diphosphate (R12429, EC 6.3.1.20). Catalysed by lipoate---protein ligase: LCL61_15210.
- Hexadecanoyl-[acp] <=> Hexadecenoyl-[acyl-carrier protein]. Hexadecanoyl-[acp] + 2 Reduced ferredoxin + Oxygen + 2 H+ <=> Hexadecenoyl-[acyl-carrier protein] + 2 Oxidized ferredoxin + 2 H2O (R08161, EC 1.14.19.2). Catalysed by acyl-[acyl-carrier protein] desaturase: LCL61_00825.
- Butanoyl-CoA <=> Crotonoyl-CoA. Butanoyl-CoA + NADP+ <=> Crotonoyl-CoA + NADPH + H+ (R09738, EC 1.3.1.86). Catalysed by crotonyl-CoA reductase: ccrA (LCL61_34370).
- 3-Oxopropanoate <=> beta-Alanine. beta-Alanine + 2-Oxoglutarate <=> 3-Oxopropanoate + L-Glutamate (R00908, EC 2.6.1.19). Catalysed by 4-aminobutyrate aminotransferase / (S)-3-amino-2-methylpropionate transaminase / 5-aminovalerate transaminase: gabT.
- Methylmalonate <=> (R)-Methylmalonyl-CoA. Methylmalonate + CoA + ATP <=> (R)-Methylmalonyl-CoA + AMP + Diphosphate (R03383, EC 6.2.1.-). Catalysed by malonyl-CoA/methylmalonyl-CoA synthetase: LCL61_41110.
- 2,5-Dichloro-4-oxohex-2-enedioate <=> 2,5-Dichloro-carboxymethylenebut-2-en-4-olide. 2,5-Dichloro-carboxymethylenebut-2-en-4-olide + H2O <=> 2,5-Dichloro-4-oxohex-2-enedioate (R06835, EC 3.1.1.45). Catalysed by carboxymethylenebutenolidase: LCL61_10730.
- Fumarate <=> L-Aspartate. L-Aspartate <=> Fumarate + Ammonia (R00490, EC 4.3.1.1). Catalysed by aspartate ammonia-lyase: aspA (LCL61_15360).
- L-Glutamate <=> L-Glutamine. L-Glutamine + H2O <=> L-Glutamate + Ammonia (R00256, EC 3.5.1.2, 6.3.5.5). Catalysed by carbamoyl-phosphate synthase large subunit: carB; carbamoyl-phosphate synthase small subunit: carA; phosphoribosylformylglycinamidine synthase subunit PurQ / glutaminase: purQ.
- L-Glutamate <=> D-Glutamate (R00260, EC 5.1.1.3). Catalysed by glutamate racemase: murI (LCL61_34940).
- 2-Oxoglutarate <=> L-Glutamate. 2 L-Glutamate + NADP+ <=> L-Glutamine + 2-Oxoglutarate + NADPH + H+ (R00114, EC 1.4.1.13). Catalysed by glutamate synthase (NADPH) large chain: gltB; glutamate synthase (NADPH) small chain: LCL61_22585.
- L-Glutamate <=> (S)-1-Pyrroline-5-carboxylate. (S)-1-Pyrroline-5-carboxylate + NAD+ + 2 H2O <=> L-Glutamate + NADH + H+ (R00707, EC 1.2.1.88). Catalysed by 1-pyrroline-5-carboxylate dehydrogenase: pruA.
- Glyoxylate <=> 2-Hydroxy-3-oxopropanoate. 2 Glyoxylate <=> 2-Hydroxy-3-oxopropanoate + CO2 (R00013, EC 4.1.1.47). Catalysed by tartronate-semialdehyde synthase: gcl (LCL61_22395).
- L-erythro-4-Hydroxyglutamate <=> L-1-Pyrroline-3-hydroxy-5-carboxylate. L-1-Pyrroline-3-hydroxy-5-carboxylate + NAD+ + 2 H2O <=> L-erythro-4-Hydroxyglutamate + NADH + H+ (R04444, EC 1.2.1.88). Catalysed by 1-pyrroline-5-carboxylate dehydrogenase: pruA.
- L-erythro-4-Hydroxyglutamate <=> L-1-Pyrroline-3-hydroxy-5-carboxylate. L-1-Pyrroline-3-hydroxy-5-carboxylate + NADP+ + 2 H2O <=> L-erythro-4-Hydroxyglutamate + NADPH + H+ (R04445, EC 1.2.1.88). Catalysed by 1-pyrroline-5-carboxylate dehydrogenase: pruA.
- L-erythro-4-Hydroxyglutamate <=> L-4-Hydroxyglutamate semialdehyde. L-erythro-4-Hydroxyglutamate + NADH + H+ <=> L-4-Hydroxyglutamate semialdehyde + NAD+ + H2O (R05051, EC 1.2.1.88). Catalysed by 1-pyrroline-5-carboxylate dehydrogenase: pruA.
- Hydroxypyruvate <=> 2-Hydroxy-3-oxopropanoate (R01394, EC 5.3.1.22). Catalysed by hydroxypyruvate isomerase: LCL61_22385.
- Glycine <=> L-2-Amino-3-oxobutanoic acid. Acetyl-CoA + Glycine <=> CoA + L-2-Amino-3-oxobutanoic acid (R00371, EC 2.3.1.29). Catalysed by glycine C-acetyltransferase: LCL61_04360.
- L-Threonine <=> L-2-Amino-3-oxobutanoic acid. L-Threonine + NAD+ <=> L-2-Amino-3-oxobutanoic acid + NADH + H+ (R01465, EC 1.1.1.103). Catalysed by threonine 3-dehydrogenase: tdh (LCL61_04365).
- Acetate <=> Acetyl adenylate. ATP + Acetate <=> Diphosphate + Acetyl adenylate (R00316, EC 6.2.1.1). Catalysed by acetyl-CoA synthetase: LCL61_22885.
- Acetyl adenylate <=> Acetyl-CoA. Acetyl adenylate + CoA <=> AMP + Acetyl-CoA (R00236, EC 6.2.1.1). Catalysed by acetyl-CoA synthetase: LCL61_22885.
- Acetaldehyde <=> Acetate. Acetaldehyde + NADP+ + H2O <=> Acetate + NADPH + H+ (R00711, EC 1.2.1.-). Catalysed by aldehyde dehydrogenase: LCL61_12420.
- Pyruvate <=> Mercaptopyruvate. Mercaptopyruvate + Thioredoxin <=> Hydrogen sulfide + Pyruvate + Thioredoxin disulfide (R03105, EC 2.8.1.2). Catalysed by thiosulfate/3-mercaptopyruvate sulfurtransferase: LCL61_32555.
- D-Cysteine <=> Pyruvate. D-Cysteine + H2O <=> Hydrogen sulfide + Ammonia + Pyruvate (R01874, EC 4.4.1.15). Catalysed by D-cysteine desulfhydrase: LCL61_11485.
- Sulfoacetaldehyde <=> Acetyl phosphate. Sulfoacetaldehyde + Orthophosphate <=> Acetyl phosphate + Sulfite (R05651, EC 2.3.3.15). Catalysed by sulfoacetaldehyde acetyltransferase: xsc (LCL61_21100).
- Phosphoenolpyruvate <=> Pyruvate. Nucleoside triphosphate + Pyruvate <=> NDP + Phosphoenolpyruvate (R02320, EC 2.7.1.40). Catalysed by pyruvate kinase: pyk.
- Phosphoenolpyruvate <=> Enolpyruvoyl-2-diphospho-5'-guanosine. Phosphoenolpyruvate + GTP <=> Enolpyruvoyl-2-diphospho-5'-guanosine + Diphosphate (R12646, EC 2.7.7.105). Catalysed by 2-phospho-L-lactate/phosphoenolpyruvate guanylyltransferase: cofC.
- Enolpyruvoyl-2-diphospho-5'-guanosine <=> Dehydro coenzyme F420-0. Enolpyruvoyl-2-diphospho-5'-guanosine + 7,8-Didemethyl-8-hydroxy-5-deazariboflavin <=> GMP + Dehydro coenzyme F420-0 (R12648, EC 2.7.8.28). Catalysed by LPPG:FO 2-phospho-L-lactate transferase: cofD.
- 2-Oxoglutarate <=> Succinyl-CoA. 2-Oxoglutarate + CoA + NAD+ <=> Succinyl-CoA + CO2 + NADH + H+ (R08549, EC 1.2.1.105). Catalysed by dihydrolipoyl dehydrogenase: lpdA.
- D-Glutamate <=> D-Glutamine. D-Glutamine + H2O <=> D-Glutamate + Ammonia (R01579, EC 3.5.1.2). Catalysed by phosphoribosylformylglycinamidine synthase subunit PurQ / glutaminase: purQ.
- Succinate semialdehyde <=> 2,4-Dihydroxyhept-2-enedioate. Succinate semialdehyde + Pyruvate <=> 2,4-Dihydroxyhept-2-enedioate (R01647, EC 4.1.2.52). Catalysed by 4-hydroxy-2-oxoheptanedioate aldolase: LCL61_23080.
- 2-Methylpropanoyl-CoA <=> 2-Methylprop-2-enoyl-CoA. 2-Methylpropanoyl-CoA + Acceptor <=> 2-Methylprop-2-enoyl-CoA + Reduced acceptor (R02661, EC 1.3.8.7). Catalysed by acyl-CoA dehydrogenase: LCL61_31025.
- (S)-Methylmalonate semialdehyde <=> Propanoyl-CoA. (S)-Methylmalonate semialdehyde + CoA + NAD+ <=> Propanoyl-CoA + CO2 + NADH + H+ (R00935, EC 1.2.1.27). Catalysed by malonate-semialdehyde dehydrogenase (acetylating) / methylmalonate-semialdehyde dehydrogenase: LCL61_19995.
- (S)-Methylmalonate semialdehyde <=> L-3-Aminoisobutanoate. L-3-Aminoisobutanoate + 2-Oxoglutarate <=> (S)-Methylmalonate semialdehyde + L-Glutamate (R04188, EC 2.6.1.22). Catalysed by 4-aminobutyrate aminotransferase / (S)-3-amino-2-methylpropionate transaminase / 5-aminovalerate transaminase: gabT.
- 2-Phenylacetamide <=> Phenylacetic acid. 2-Phenylacetamide + H2O <=> Phenylacetic acid + Ammonia (R02540, EC 3.5.1.4). Catalysed by amidase: LCL61_00455, LCL61_11480, LCL61_30240, LCL61_38700.
- L-Phenylalanine <=> 2-Phenylacetamide. L-Phenylalanine + Oxygen <=> 2-Phenylacetamide + CO2 (R00698, EC 1.11.1.21). Catalysed by catalase-peroxidase: katG (LCL61_23135), katG (LCL61_33570).
- 3-(4-Hydroxyphenyl)pyruvate <=> (S)-4-Hydroxymandelate. 3-(4-Hydroxyphenyl)pyruvate + Oxygen <=> (S)-4-Hydroxymandelate + CO2 (R06632, EC 1.13.11.46). Catalysed by 4-hydroxymandelate synthase: hppD (LCL61_00260).
- Mandelonitrile <=> Prunasin. Prunasin + H2O <=> Mandelonitrile + D-Glucose (R02558, EC 3.2.1.21). Catalysed by beta-glucosidase: LCL61_19680, LCL61_22960.
- Prunasin <=> Amygdalin. Prunasin + D-Glucose <=> Amygdalin + H2O (R02985, EC 3.2.1.21). Catalysed by beta-glucosidase: LCL61_19680, LCL61_22960.
- Quercetin <=> Isoquercitrin. Isoquercitrin + H2O <=> Quercetin + beta-D-Glucose (R13065, EC 3.2.1.21). Catalysed by beta-glucosidase: LCL61_19680, LCL61_22960.
- 4-Coumaryl alcohol <=> p-Hydroxyphenyl lignin (R04007, EC 1.11.1.21). Catalysed by catalase-peroxidase: katG.
- Coniferyl alcohol <=> Guaiacyl lignin (R02596, EC 1.11.1.21). Catalysed by catalase-peroxidase: katG.
- Sinapyl alcohol <=> Syringyl lignin (R03919, EC 1.11.1.21). Catalysed by catalase-peroxidase: katG.
- Itaconate <=> Itaconyl-CoA. ATP + Itaconate + CoA <=> ADP + Orthophosphate + Itaconyl-CoA (R02404, EC 6.2.1.5). Catalysed by succinyl-CoA synthetase beta subunit: sucC.
- 2-Deoxy-5-keto-D-gluconic acid 6-phosphate <=> 2-Deoxy-5-keto-D-gluconic acid. 2-Deoxy-5-keto-D-gluconic acid + ATP <=> 2-Deoxy-5-keto-D-gluconic acid 6-phosphate + ADP (R05661, EC 2.7.1.92). Catalysed by 5-dehydro-2-deoxygluconokinase: iolC (LCL61_14320).
- D-Ribulose 5-phosphate <=> D-Ribulose. ATP + D-Ribulose <=> ADP + D-Ribulose 5-phosphate (R01526, EC 2.7.1.16, 2.7.1.47). Catalysed by L-ribulokinase: araB (LCL61_23010); D-ribulokinase: LCL61_03010.
- GDP <=> GTP. GTP + Pyruvate <=> GDP + Phosphoenolpyruvate (R00430, EC 2.7.1.40). Catalysed by pyruvate kinase: pyk.
- Guanine <=> GMP. GMP + Diphosphate <=> Guanine + 5-Phospho-alpha-D-ribose 1-diphosphate (R01229, EC 2.4.2.8). Catalysed by hypoxanthine phosphoribosyltransferase: hpt (LCL61_02710).
- Xanthine <=> Xanthosine 5'-phosphate. Xanthosine 5'-phosphate + Diphosphate <=> Xanthine + 5-Phospho-alpha-D-ribose 1-diphosphate (R02142, EC 2.4.2.8). Catalysed by hypoxanthine phosphoribosyltransferase: hpt.
- Xanthosine 5'-phosphate <=> Xanthosine. Xanthosine 5'-phosphate + H2O <=> Xanthosine + Orthophosphate (R02719, EC 3.1.3.5). Catalysed by 5'-nucleotidase: LCL61_07315.
- dGTP <=> dGMP. dGTP + H2O <=> dGMP + Diphosphate (R01855, EC 3.6.1.-). Catalysed by XTP/dITP diphosphohydrolase: rdgB (LCL61_34925).
- Deoxyguanosine <=> dGMP. dGMP + H2O <=> Deoxyguanosine + Orthophosphate (R01968, EC 3.1.3.5). Catalysed by 5'-nucleotidase: LCL61_07315.
- Tetrahydrofolate <=> 10-Formyltetrahydrofolate. 10-Formyltetrahydrofolate + H2O <=> Formate + Tetrahydrofolate (R00944, EC 3.5.1.10). Catalysed by formyltetrahydrofolate deformylase: purU (LCL61_11610).
- Tetrahydrofolate <=> 5,10-Methenyltetrahydrofolate. 5'-Phosphoribosylglycinamide + 5,10-Methenyltetrahydrofolate + H2O <=> 5'-Phosphoribosyl-N-formylglycinamide + Tetrahydrofolate (R04326, EC 2.1.2.2). Catalysed by phosphoribosylglycinamide formyltransferase 1: purN.
- Thiosulfate <=> Sulfite. Thiosulfate + Cyanide ion <=> Sulfite + Thiocyanate (R01931, EC 2.8.1.1). Catalysed by thiosulfate/3-mercaptopyruvate sulfurtransferase: LCL61_32555.
- AMP <=> Adenosine. ATP + Adenosine <=> ADP + AMP (R00185, EC 2.7.1.20). Catalysed by adenosine kinase: LCL61_15625.
- Adenosine <=> Adenine. Adenosine + Orthophosphate <=> Adenine + alpha-D-Ribose 1-phosphate (R01561, EC 2.4.2.1). Catalysed by purine-nucleoside/S-methyl-5'-thioadenosine phosphorylase / adenosine deaminase: pgeF.
- dATP <=> dADP. dATP + Pyruvate <=> dADP + Phosphoenolpyruvate (R01138, EC 2.7.1.40). Catalysed by pyruvate kinase: pyk.
- dADP <=> dAMP. ATP + dAMP <=> ADP + dADP (R01547, EC 2.7.4.3). Catalysed by adenylate kinase: LCL61_41335.
- dAMP <=> Deoxyadenosine. dAMP + H2O <=> Deoxyadenosine + Orthophosphate (R02088, EC 3.1.3.5). Catalysed by 5'-nucleotidase: LCL61_07315.
- Dimethyl sulfone <=> Methanesulfonic acid. Dimethyl sulfone + 2 Reduced FMN + 2 Oxygen <=> Methanesulfonic acid + Formaldehyde + 2 FMN + 2 H2O (R10203, EC 1.14.14.35). Catalysed by dimethylsulfone monooxygenase: sfnG (LCL61_38940).
- Methanesulfonic acid <=> Sulfite. Methanesulfonic acid + Reduced FMN + Oxygen <=> FMN + Sulfite + H2O + Formaldehyde (R10206, EC 1.14.14.34, 1.14.14.5). Catalysed by FMN reductase: LCL61_02190.
- Cob(I)yrinate a,c diamide <=> Adenosyl cobyrinate a,c diamide. Cob(I)yrinate a,c diamide + ATP <=> Adenosyl cobyrinate a,c diamide + Triphosphate (R05220, EC 2.5.1.17). Catalysed by cob(I)alamin adenosyltransferase: cobO.
- IMP <=> Hypoxanthine. IMP + Diphosphate <=> Hypoxanthine + 5-Phospho-alpha-D-ribose 1-diphosphate (R01132, EC 2.4.2.8). Catalysed by hypoxanthine phosphoribosyltransferase: hpt.
- IMP <=> GMP. IMP + Ammonia + NADP+ <=> GMP + NADPH + H+ (R01134, EC 1.7.1.7). Catalysed by GMP reductase: LCL61_13160.
- Dimethylallyl diphosphate <=> tRNA containing 6-isopentenyladenosine. Dimethylallyl diphosphate + tRNA adenine <=> Diphosphate + tRNA containing 6-isopentenyladenosine (R01122, EC 2.5.1.75). Catalysed by tRNA dimethylallyltransferase: miaA (LCL61_32735).

Name of this pathway: Metabolic pathways - Amycolatopsis coloradensis
KEGG pathway acor01100
